sulfur assimilation in Arabidopsis thaliana
Subsystem of Arnold2014_WT_cold_Loopless_Rmin (HAHerrmann/FluxSamplingCol0Fum2), a genome-scale metabolic model of Arabidopsis thaliana. It holds 4 reactions and 11 genes.

- Sulfate + ATP -> Diphosphate, Pyrophosphate + Adenosine 5-phosphosulfate in the chloroplast. ATP sulfurylase (EC 2.7.7.4), encoded by 4*(APS1 or APS2 or APS3 or APS4).
- 2 Glutathione + Adenosine 5-phosphosulfate -> Sulfite + H+, proton + Adenosine 5-phosphate + Glutathione disulfide in the chloroplast. APS reductase (EC 1.8.4.9), encoded by APR1 or APR2 or APR3.
- NADPH + Glutathione disulfide + H+, proton -> 2 Glutathione + NADP+ in the chloroplast. GSSG reductase (EC 1.8.1.7), encoded by 2*(GR).
- Sulfite + 7 H+, proton + 3 Reduced ferredoxin -> 3 Oxidized ferredoxin + 3 H2O, water + Hydrogen sulfide in the chloroplast. SO3 reductase (EC 1.8.7.1), encoded by SIR.

Genes: 4*, APS1, APS2, APS3, APS4, APR1, APR2, APR3, 2*, GR, SIR